tRNA charging in an organism or community that the file does not name
Subsystem of output_orthofinder_from_CFT073 (PaulineGHG/aucomana), a genome-scale metabolic model of an organism or community that the file does not name. It holds 20 reactions and 22 genes.

1. Arginyl-tRNA synthetase
   a tRNAArg + L-arginine + ATP -> an L-arginyl-[tRNAArg] + diphosphate + AMP  (cytosol)
   Genes: UTI89_C2080

2. Asparaginyl-tRNA synthetase
   tRNAAsn + ATP + L-asparagine -> an L-asparaginyl-[tRNAAsn] + diphosphate + AMP  (cytosol)
   Genes: UTI89_C1002

3. Aspartyl-tRNA synthetase
   ATP + tRNAasp + L-aspartate -> an L-aspartyl-[tRNAasp] + diphosphate + AMP  (cytosol)
   Genes: UTI89_C2070

4. Cysteinyl-tRNA synthetase
   a tRNACys + ATP + L-cysteine -> an L-cysteinyl-[tRNACys] + diphosphate + AMP  (cytosol)
   Genes: UTI89_C0555

5. Glutamyl-tRNA synthetase
   ATP + a tRNAglu + L-glutamate -> an L-glutamyl-[tRNAGlu] + diphosphate + AMP  (cytosol)
   Genes: UTI89_C2731

6. Glutaminyl-tRNA synthetase
   a tRNAGln + ATP + L-glutamine -> an L-glutaminyl-[tRNAGln] + diphosphate + AMP  (cytosol)
   Genes: UTI89_C0684

7. Glycyl-tRNA synthetase
   a tRNAGly + glycine + ATP -> a glycyl-[tRNAGly] + diphosphate + AMP  (cytosol)
   Genes: (UTI89_C4099) or (UTI89_C4100)

8. Histidyl-tRNA synthetase
   a tRNAHis + ATP + L-histidine -> an L-histidyl-[tRNAHis] + diphosphate + AMP  (cytosol)
   Genes: UTI89_C2835

9. Isoleucyl-tRNA synthetase
   a tRNAIle + L-isoleucine + ATP -> an L-isoleucyl-[tRNAIle] + diphosphate + AMP  (cytosol)
   Genes: UTI89_C0028

10. Leucyl-tRNA synthetase
   a tRNALeu + ATP + L-leucine -> an L-leucyl-[tRNALeu] + diphosphate + AMP  (cytosol)
   Genes: UTI89_C0645

11. Lysyl-tRNA synthetase
   L-lysine + ATP + a tRNALys -> an L-lysyl-[tRNALys] + diphosphate + AMP  (cytosol)
   Genes: (UTI89_C4726) or (UTI89_C4755) or (UTI89_C3275)

12. Methionyl-tRNA synthetase
   elongator tRNAMet + ATP + L-methionine -> an L-methionyl-[elongator tRNAMet] + diphosphate + AMP  (cytosol)
   Genes: UTI89_C2388

13. Phenylalanyl-tRNA synthetase alpha chain
   ATP + a tRNAPhe + L-phenylalanine -> an L-phenylalanyl-[tRNAPhe] + diphosphate + AMP  (cytosol)
   Genes: UTI89_C1907

14. Prolyl-tRNA synthetase
   a tRNAPro + L-proline + ATP -> an L-prolyl-[tRNAPro] + diphosphate + AMP  (cytosol)
   Genes: UTI89_C0210

15. Methionyl-tRNA synthetase
   initiator tRNAMet + L-methionine + ATP -> an L-methionyl-[initiator tRNAMet] + diphosphate + AMP  (cytosol)
   Genes: UTI89_C2388

16. Seryl-tRNA synthetase
   a tRNAser + L-serine + ATP -> an L-seryl-[tRNAser] + diphosphate + AMP  (cytosol)
   Genes: UTI89_C0908

17. Threonyl-tRNA synthetase
   a tRNAThr + L-threonine + ATP -> an L-threonyl-[tRNAThr] + diphosphate + AMP  (cytosol)
   Genes: UTI89_C1912

18. Tryptophanyl-tRNA synthetase
   a tRNATrp + ATP + L-tryptophan -> AMP + diphosphate + an L-tryptophanyl-[tRNATrp]  (cytosol)
   Genes: UTI89_C3882

19. Tyrosyl-tRNA synthetase
   a tRNATyr + L-tyrosine + ATP -> an L-tyrosyl-[tRNATyr] + diphosphate + AMP  (cytosol)
   Genes: UTI89_C1828

20. Valyl-tRNA synthetase
   a tRNAVal + L-valine + ATP -> an L-valyl-[tRNAVal] + diphosphate + AMP  (cytosol)
   Genes: UTI89_C4864